837.83 (emmamglass/PATHGENN): Fructose and mannose metabolism
Organism: Porphyromonas gingivalis
8 reactions and 11 genes.
The model file names no subsystems; reactions are grouped by the subsystem or pathway that their identifiers have in BiGG, VMH, KEGG or MetaCyc, so a group may be only a fragment of its pathway.
The model names genes by KEGG entries, such as ful:C4N20_04100. These are probably homologs, not this organism's own genes.

reaction | equation | compartment | EC | gene rule | PMID
Mannose-1-Phosphate Guanylyltransferase | D-Mannose1-phosphate + GTP -> GDP-mannose + PPi | cytosol | 2.7.7.13 | ful:C4N20_04100 or pgi:PG_2215 | -
GDP-D-mannose 4,6-dehydratase | GDP-mannose -> H2O + GDP-4-dehydro-D-rhamnose | cytosol | 4.2.1.47 | pgt:PGTDC60_2192 or hty:BN2458_PEG0800 | -
GDP-L-fucose synthase | GDP-4-dehydro-D-rhamnose + NADPH + H+ <-> GDP-L-fucose + NADP | cytosol | 1.1.1.271 | pgi:PG_1289 | -
D-Allose-6-Phosphate Aldose-Ketose-Isomerase | D-Allose 6-phosphate <-> Allulose 6-phosphate | cytosol | 5.3.1.- | pgi:PG_1747 or pcay:FRD00_24375 | -
D-Fructose 1-phosphate D-glyceraldehyde-3-phosphate-lyase | D-fructose-1-phosphate <-> D-Glyceraldehyde + Glycerone-phosphate | cytosol | 4.1.2.13 | pgi:PG_1755 | -
D-Mannose 6-phosphate 1,6-phosphomutase | D-Mannose1-phosphate <-> D-mannose-6-phosphate | cytosol | 5.4.2.8 | pgi:PG_1094 | -
D-mannose-6-phosphate aldose-ketose-isomerase | D-mannose-6-phosphate <-> 6-O-phosphonato-beta-D-fructofuranose | cytosol | 5.3.1.8 | pgi:PG_0468 | -
Diphosphate:Beta-D-Fructose-6-Phosphate 1-Phosphotransferase | PPi + 6-O-phosphonato-beta-D-fructofuranose <-> 1,6-di-O-phosphonato-beta-D-fructofuranose + Phosphate + H+ | cytosol | 2.7.1.90 | pgi:PG_0163 | -

Genes: ful:C4N20_04100, pgi:PG_2215, pgi:PG_0163, pgi:PG_1747, pcay:FRD00_24375, pgi:PG_1289, pgi:PG_1755, pgt:PGTDC60_2192, hty:BN2458_PEG0800, pgi:PG_1094, pgi:PG_0468